Path2Models BMID000000140461: genome-scale metabolic model of Kangiella koreensis (strain DSM 16069 / KCTC 12182 / SW-125)
Generated automatically from KEGG and MetaCyc with the SuBliMinaL Toolbox for the Path2Models project (PMID 24180668). The file also holds 1677 placeholder transport steps without genes, one for each metabolite, which are not listed.

The model has 1660 reactions, 3294 metabolites and 1159 genes. Metabolites by compartment: intracellular 1631, extracellular 1630, biomass 33.
The model assigns no subsystems; reactions are grouped by the KEGG pathway of their KEGG reaction, so a group may be only a fragment of its pathway. Arrows are two-way because the pipeline did not curate directions.

Subsystems (reactions, genes):
- Reactions with no subsystem: 639, 429
- Purine metabolism: 83, 93
- Pyrimidine metabolism: 60, 61
- Arginine and proline metabolism: 55, 67
- Pyruvate metabolism: 38, 50
- Cysteine and methionine metabolism: 38, 40
- Fatty acid degradation: 34, 18
- Glycolysis / Gluconeogenesis: 31, 42
- Fatty acid biosynthesis: 30, 20
- Carbon fixation pathways in prokaryotes: 29, 57
- Alanine, aspartate and glutamate metabolism: 29, 42
- Porphyrin and chlorophyll metabolism: 29, 31
- Valine, leucine and isoleucine degradation: 28, 23
- Phenylalanine, tyrosine and tryptophan biosynthesis: 28, 41
- Glycine, serine and threonine metabolism: 27, 41
- Citrate cycle (TCA cycle): 26, 37
- One carbon pool by folate: 26, 20
- Folate biosynthesis: 26, 26
- Methane metabolism: 25, 39
- Fatty acid elongation: 25, 11
- Ubiquinone and other terpenoid-quinone biosynthesis: 25, 22
- Glyoxylate and dicarboxylate metabolism: 24, 31
- Glycerophospholipid metabolism: 24, 29
- Nitrogen metabolism: 22, 27
- Aminoacyl-tRNA biosynthesis: 22, 47
- Carbon fixation in photosynthetic organisms: 21, 25
- Tryptophan metabolism: 20, 22
- Histidine metabolism: 20, 26
- Butanoate metabolism: 19, 22
- Lysine degradation: 19, 21
- Phenylalanine metabolism: 18, 22
- Amino sugar and nucleotide sugar metabolism: 17, 18
- Lysine biosynthesis: 17, 26
- Lipopolysaccharide biosynthesis: 17, 22
- Terpenoid backbone biosynthesis: 16, 19
- Glutathione metabolism: 16, 22
- Pantothenate and CoA biosynthesis: 16, 15
- Nicotinate and nicotinamide metabolism: 16, 16
- Biotin metabolism: 16, 18
- Valine, leucine and isoleucine biosynthesis: 15, 8
- Peptidoglycan biosynthesis: 14, 20
- Vitamin B6 metabolism: 14, 9
- Pentose phosphate pathway: 13, 18
- Propanoate metabolism: 12, 18
- Biosynthesis of unsaturated fatty acids: 12, 18
- Benzoate degradation: 12, 15
- Sulfur metabolism: 12, 19
- Riboflavin metabolism: 12, 13
- Geraniol degradation: 11, 7
- Thiamine metabolism: 11, 9
- Tyrosine metabolism: 10, 16
- Selenocompound metabolism: 9, 10
- Fructose and mannose metabolism: 8, 8
- alpha-Linolenic acid metabolism: 8, 7
- Cyanoamino acid metabolism: 7, 11
- D-Glutamine and D-glutamate metabolism: 7, 18
- Steroid degradation: 6, 0
- Inositol phosphate metabolism: 5, 4
- Galactose metabolism: 5, 2
- Taurine and hypotaurine metabolism: 5, 9
- C5-Branched dibasic acid metabolism: 5, 6
- beta-Alanine metabolism: 5, 8
- Phenylpropanoid biosynthesis: 5, 4
- Glycerolipid metabolism: 5, 8
- Arachidonic acid metabolism: 5, 7
- Chloroalkane and chloroalkene degradation: 5, 2
- Styrene degradation: 4, 8
- Tropane, piperidine and pyridine alkaloid biosynthesis: 4, 3
- Ether lipid metabolism: 4, 1
- Lipoic acid metabolism: 4, 2
- Xylene degradation: 4, 5
- Synthesis and degradation of ketone bodies: 3, 4
- D-Arginine and D-ornithine metabolism: 3, 1
- D-Alanine metabolism: 3, 6
- Streptomycin biosynthesis: 3, 3
- Limonene and pinene degradation: 3, 3
- Glucosinolate biosynthesis: 3, 1
- Retinol metabolism: 3, 2
- Starch and sucrose metabolism: 2, 2
- Pentose and glucuronate interconversions: 2, 3
- Ascorbate and aldarate metabolism: 2, 1
- Aminobenzoate degradation: 2, 5
- Isoquinoline alkaloid biosynthesis: 2, 3
- Phosphonate and phosphinate metabolism: 2, 2
- Naphthalene degradation: 2, 1
- Caprolactam degradation: 2, 2
- Linoleic acid metabolism: 2, 2
- Toluene degradation: 2, 3
- Dioxin degradation: 2, 5
- Butirosin and neomycin biosynthesis: 2, 2
- Novobiocin biosynthesis: 1, 3
- Flavonoid biosynthesis: 1, 2
- Stilbenoid, diarylheptanoid and gingerol biosynthesis: 1, 2
- Benzoxazinoid biosynthesis: 1, 3
- Tetracycline biosynthesis: 1, 4
- Aflatoxin biosynthesis: 1, 4
- Zeatin biosynthesis: 1, 1
- Biosynthesis of ansamycins: 1, 1
- Ethylbenzene degradation: 1, 2
- Polycyclic aromatic hydrocarbon degradation: 1, 0
- Drug metabolism - other enzymes: 1, 1
- Biosynthesis of type II polyketide products: 1, 1
- Atrazine degradation: 1, 1

Biomass reaction BIOMASS_REACTION: glycine + L-tyrosine zwitterion + L-aspartate(1-) + L-lysinium(1+) + L-threonine zwitterion + L-isoleucine zwitterion + L-leucine zwitterion + L-valine zwitterion + L-argininium(1+) + L-asparagine zwitterion + glutamate(1-) + L-glutamine zwitterion + L-proline + L-histidine zwitterion + L-alanine zwitterion + L-serine + L-cysteine zwitterion + L-methionine zwitterion + L-phenylalanine + L-tryptophan zwitterion + AMP + GMP(3-) + CMP + UMP(2-) + dAMP + dGMP(2-) + dCMP(2-) + dTMP + glycogen + ATP => ADP + phosphate + biomass